Organism: Homo sapiens

## Pathways
Cardiolipin Biosynthesis CL(i-14:0/i-16:0/i-14:0/i-18:0) (SMP63111); Cardiolipin Biosynthesis CL(i-14:0/i-16:0/i-14:0/i-19:0) (SMP63112); Cardiolipin Biosynthesis CL(i-14:0/i-16:0/i-14:0/i-20:0) (SMP63113); Cardiolipin Biosynthesis CL(i-14:0/i-16:0/i-14:0/i-21:0) (SMP63114); Cardiolipin Biosynthesis CL(i-14:0/i-16:0/i-14:0/i-22:0) (SMP63115); Cardiolipin Biosynthesis CL(i-14:0/i-16:0/i-14:0/i-24:0) (SMP63116); Cardiolipin Biosynthesis CL(i-14:0/i-16:0/i-15:0/18:2(9Z,11Z)) (SMP63117); Cardiolipin Biosynthesis CL(i-14:0/i-16:0/i-15:0/a-13:0) (SMP63118); Cardiolipin Biosynthesis CL(i-14:0/i-16:0/i-15:0/a-15:0) (SMP63119); Cardiolipin Biosynthesis CL(i-14:0/i-16:0/i-15:0/a-17:0) (SMP63120); Cardiolipin Biosynthesis CL(i-14:0/i-16:0/i-15:0/a-21:0) (SMP63121); Cardiolipin Biosynthesis CL(i-14:0/i-16:0/i-15:0/a-25:0) (SMP63122); Cardiolipin Biosynthesis CL(i-14:0/i-16:0/i-15:0/i-12:0) (SMP63123); Cardiolipin Biosynthesis CL(i-14:0/i-16:0/i-15:0/i-13:0) (SMP63124); Cardiolipin Biosynthesis CL(i-14:0/i-16:0/i-15:0/i-14:0) (SMP63125); Cardiolipin Biosynthesis CL(i-14:0/i-16:0/i-15:0/i-15:0) (SMP63126); Cardiolipin Biosynthesis CL(i-14:0/i-16:0/i-15:0/i-16:0) (SMP63127); Cardiolipin Biosynthesis CL(i-14:0/i-16:0/i-15:0/i-17:0) (SMP63128); Cardiolipin Biosynthesis CL(i-14:0/i-16:0/i-15:0/i-18:0) (SMP63129); Cardiolipin Biosynthesis CL(i-14:0/i-16:0/i-15:0/i-19:0) (SMP63130); Cardiolipin Biosynthesis CL(i-14:0/i-16:0/i-15:0/i-20:0) (SMP63131); Cardiolipin Biosynthesis CL(i-14:0/i-16:0/i-15:0/i-21:0) (SMP63132); Cardiolipin Biosynthesis CL(i-14:0/i-16:0/i-15:0/i-22:0) (SMP63133); Cardiolipin Biosynthesis CL(i-14:0/i-16:0/i-15:0/i-24:0) (SMP63134); Cardiolipin Biosynthesis CL(i-14:0/i-16:0/i-16:0/18:2(9Z,11Z)) (SMP63135); Cardiolipin Biosynthesis CL(i-14:0/i-16:0/i-16:0/a-13:0) (SMP63136); Cardiolipin Biosynthesis CL(i-14:0/i-16:0/i-16:0/a-15:0) (SMP63137); Cardiolipin Biosynthesis CL(i-14:0/i-16:0/i-16:0/a-17:0) (SMP63138); Cardiolipin Biosynthesis CL(i-14:0/i-16:0/i-16:0/a-21:0) (SMP63139); Cardiolipin Biosynthesis CL(i-14:0/i-16:0/i-16:0/a-25:0) (SMP63140); Cardiolipin Biosynthesis CL(i-14:0/i-16:0/i-16:0/i-12:0) (SMP63141); Cardiolipin Biosynthesis CL(i-14:0/i-16:0/i-16:0/i-13:0) (SMP63142); Cardiolipin Biosynthesis CL(i-14:0/i-16:0/i-16:0/i-14:0) (SMP63143); Cardiolipin Biosynthesis CL(i-14:0/i-16:0/i-16:0/i-15:0) (SMP63144); Cardiolipin Biosynthesis CL(i-14:0/i-16:0/i-16:0/i-16:0) (SMP63145); Cardiolipin Biosynthesis CL(i-14:0/i-16:0/i-16:0/i-17:0) (SMP63146); Cardiolipin Biosynthesis CL(i-14:0/i-16:0/i-16:0/i-18:0) (SMP63147); Cardiolipin Biosynthesis CL(i-14:0/i-16:0/i-16:0/i-19:0) (SMP63148); Cardiolipin Biosynthesis CL(i-14:0/i-16:0/i-16:0/i-20:0) (SMP63149); Cardiolipin Biosynthesis CL(i-14:0/i-16:0/i-16:0/i-21:0) (SMP63150); Cardiolipin Biosynthesis CL(i-14:0/i-16:0/i-16:0/i-22:0) (SMP63151); Cardiolipin Biosynthesis CL(i-14:0/i-16:0/i-16:0/i-24:0) (SMP63152); Cardiolipin Biosynthesis CL(i-14:0/i-16:0/i-17:0/18:2(9Z,11Z)) (SMP63153); Cardiolipin Biosynthesis CL(i-14:0/i-16:0/i-17:0/a-13:0) (SMP63154); Cardiolipin Biosynthesis CL(i-14:0/i-16:0/i-17:0/a-15:0) (SMP63155); Cardiolipin Biosynthesis CL(i-14:0/i-16:0/i-17:0/a-17:0) (SMP63156); Cardiolipin Biosynthesis CL(i-14:0/i-16:0/i-17:0/a-21:0) (SMP63157); Cardiolipin Biosynthesis CL(i-14:0/i-16:0/i-17:0/a-25:0) (SMP63158); Cardiolipin Biosynthesis CL(i-14:0/i-16:0/i-17:0/i-12:0) (SMP63159); Cardiolipin Biosynthesis CL(i-14:0/i-16:0/i-17:0/i-13:0) (SMP63160); Cardiolipin Biosynthesis CL(i-14:0/i-16:0/i-17:0/i-14:0) (SMP63161); Cardiolipin Biosynthesis CL(i-14:0/i-16:0/i-17:0/i-15:0) (SMP63162); Cardiolipin Biosynthesis CL(i-14:0/i-16:0/i-17:0/i-16:0) (SMP63163); Cardiolipin Biosynthesis CL(i-14:0/i-16:0/i-17:0/i-17:0) (SMP63164); Cardiolipin Biosynthesis CL(i-14:0/i-16:0/i-17:0/i-18:0) (SMP63165); Cardiolipin Biosynthesis CL(i-14:0/i-16:0/i-17:0/i-19:0) (SMP63166); Cardiolipin Biosynthesis CL(i-14:0/i-16:0/i-17:0/i-20:0) (SMP63167); Cardiolipin Biosynthesis CL(i-14:0/i-16:0/i-17:0/i-21:0) (SMP63168); Cardiolipin Biosynthesis CL(i-14:0/i-16:0/i-17:0/i-22:0) (SMP63169); Cardiolipin Biosynthesis CL(i-14:0/i-16:0/i-17:0/i-24:0) (SMP63170); Cardiolipin Biosynthesis CL(i-14:0/i-16:0/i-18:0/18:2(9Z,11Z)) (SMP63171); Cardiolipin Biosynthesis CL(i-14:0/i-16:0/i-18:0/a-13:0) (SMP63172); Cardiolipin Biosynthesis CL(i-14:0/i-16:0/i-18:0/a-15:0) (SMP63173); Cardiolipin Biosynthesis CL(i-14:0/i-16:0/i-18:0/a-17:0) (SMP63174); Cardiolipin Biosynthesis CL(i-14:0/i-16:0/i-18:0/a-21:0) (SMP63175); Cardiolipin Biosynthesis CL(i-14:0/i-16:0/i-18:0/a-25:0) (SMP63176); Cardiolipin Biosynthesis CL(i-14:0/i-16:0/i-18:0/i-12:0) (SMP63177); Cardiolipin Biosynthesis CL(i-14:0/i-16:0/i-18:0/i-13:0) (SMP63178); Cardiolipin Biosynthesis CL(i-14:0/i-16:0/i-18:0/i-14:0) (SMP63179); Cardiolipin Biosynthesis CL(i-14:0/i-16:0/i-18:0/i-15:0) (SMP63180); Cardiolipin Biosynthesis CL(i-14:0/i-16:0/i-18:0/i-16:0) (SMP63181); Cardiolipin Biosynthesis CL(i-14:0/i-16:0/i-18:0/i-17:0) (SMP63182); Cardiolipin Biosynthesis CL(i-14:0/i-16:0/i-18:0/i-18:0) (SMP63183); Cardiolipin Biosynthesis CL(i-14:0/i-16:0/i-18:0/i-19:0) (SMP63184); Cardiolipin Biosynthesis CL(i-14:0/i-16:0/i-18:0/i-20:0) (SMP63185); Cardiolipin Biosynthesis CL(i-14:0/i-16:0/i-18:0/i-21:0) (SMP63186); Cardiolipin Biosynthesis CL(i-14:0/i-16:0/i-18:0/i-22:0) (SMP63187); Cardiolipin Biosynthesis CL(i-14:0/i-16:0/i-18:0/i-24:0) (SMP63188); Cardiolipin Biosynthesis CL(i-14:0/i-16:0/i-19:0/18:2(9Z,11Z)) (SMP63189); Cardiolipin Biosynthesis CL(i-14:0/i-16:0/i-19:0/a-13:0) (SMP63190); Cardiolipin Biosynthesis CL(i-14:0/i-16:0/i-19:0/a-15:0) (SMP63191); Cardiolipin Biosynthesis CL(i-14:0/i-16:0/i-19:0/a-17:0) (SMP63192); Cardiolipin Biosynthesis CL(i-14:0/i-16:0/i-19:0/a-21:0) (SMP63193); Cardiolipin Biosynthesis CL(i-14:0/i-16:0/i-19:0/a-25:0) (SMP63194); Cardiolipin Biosynthesis CL(i-14:0/i-16:0/i-19:0/i-12:0) (SMP63195); Cardiolipin Biosynthesis CL(i-14:0/i-16:0/i-19:0/i-13:0) (SMP63196); Cardiolipin Biosynthesis CL(i-14:0/i-16:0/i-19:0/i-14:0) (SMP63197); Cardiolipin Biosynthesis CL(i-14:0/i-16:0/i-19:0/i-15:0) (SMP63198); Cardiolipin Biosynthesis CL(i-14:0/i-16:0/i-19:0/i-16:0) (SMP63199); Cardiolipin Biosynthesis CL(i-14:0/i-16:0/i-19:0/i-17:0) (SMP63200); Cardiolipin Biosynthesis CL(i-14:0/i-16:0/i-19:0/i-18:0) (SMP63201); Cardiolipin Biosynthesis CL(i-14:0/i-16:0/i-19:0/i-19:0) (SMP63202); Cardiolipin Biosynthesis CL(i-14:0/i-16:0/i-19:0/i-20:0) (SMP63203); Cardiolipin Biosynthesis CL(i-14:0/i-16:0/i-19:0/i-21:0) (SMP63204); Cardiolipin Biosynthesis CL(i-14:0/i-16:0/i-19:0/i-22:0) (SMP63205); Cardiolipin Biosynthesis CL(i-14:0/i-16:0/i-19:0/i-24:0) (SMP63206); Cardiolipin Biosynthesis CL(i-14:0/i-16:0/i-20:0/18:2(9Z,11Z)) (SMP63207); Cardiolipin Biosynthesis CL(i-14:0/i-16:0/i-20:0/a-13:0) (SMP63208); Cardiolipin Biosynthesis CL(i-14:0/i-16:0/i-20:0/a-15:0) (SMP63209); Cardiolipin Biosynthesis CL(i-14:0/i-16:0/i-20:0/a-17:0) (SMP63210); Cardiolipin Biosynthesis CL(i-14:0/i-16:0/i-20:0/a-21:0) (SMP63211); Cardiolipin Biosynthesis CL(i-14:0/i-16:0/i-20:0/a-25:0) (SMP63212); Cardiolipin Biosynthesis CL(i-14:0/i-16:0/i-20:0/i-12:0) (SMP63213); Cardiolipin Biosynthesis CL(i-14:0/i-16:0/i-20:0/i-13:0) (SMP63214); Cardiolipin Biosynthesis CL(i-14:0/i-16:0/i-20:0/i-14:0) (SMP63215); Cardiolipin Biosynthesis CL(i-14:0/i-16:0/i-20:0/i-15:0) (SMP63216); Cardiolipin Biosynthesis CL(i-14:0/i-16:0/i-20:0/i-16:0) (SMP63217); Cardiolipin Biosynthesis CL(i-14:0/i-16:0/i-20:0/i-17:0) (SMP63218); Cardiolipin Biosynthesis CL(i-14:0/i-16:0/i-20:0/i-18:0) (SMP63219); Cardiolipin Biosynthesis CL(i-14:0/i-16:0/i-20:0/i-19:0) (SMP63220); Cardiolipin Biosynthesis CL(i-14:0/i-16:0/i-20:0/i-20:0) (SMP63221); Cardiolipin Biosynthesis CL(i-14:0/i-16:0/i-20:0/i-21:0) (SMP63222); Cardiolipin Biosynthesis CL(i-14:0/i-16:0/i-20:0/i-22:0) (SMP63223); Cardiolipin Biosynthesis CL(i-14:0/i-16:0/i-20:0/i-24:0) (SMP63224); Cardiolipin Biosynthesis CL(i-14:0/i-16:0/i-21:0/18:2(9Z,11Z)) (SMP63225); Cardiolipin Biosynthesis CL(i-14:0/i-16:0/i-21:0/a-13:0) (SMP63226); Cardiolipin Biosynthesis CL(i-14:0/i-16:0/i-21:0/a-15:0) (SMP63227); Cardiolipin Biosynthesis CL(i-14:0/i-16:0/i-21:0/a-17:0) (SMP63228); Cardiolipin Biosynthesis CL(i-14:0/i-16:0/i-21:0/a-21:0) (SMP63229); Cardiolipin Biosynthesis CL(i-14:0/i-16:0/i-21:0/a-25:0) (SMP63230); Cardiolipin Biosynthesis CL(i-14:0/i-16:0/i-21:0/i-12:0) (SMP63231); Cardiolipin Biosynthesis CL(i-14:0/i-16:0/i-21:0/i-13:0) (SMP63232); Cardiolipin Biosynthesis CL(i-14:0/i-16:0/i-21:0/i-14:0) (SMP63233); Cardiolipin Biosynthesis CL(i-14:0/i-16:0/i-21:0/i-15:0) (SMP63234); Cardiolipin Biosynthesis CL(i-14:0/i-16:0/i-21:0/i-16:0) (SMP63235); Cardiolipin Biosynthesis CL(i-14:0/i-16:0/i-21:0/i-17:0) (SMP63236); Cardiolipin Biosynthesis CL(i-14:0/i-16:0/i-21:0/i-18:0) (SMP63237); Cardiolipin Biosynthesis CL(i-14:0/i-16:0/i-21:0/i-19:0) (SMP63238); Cardiolipin Biosynthesis CL(i-14:0/i-16:0/i-21:0/i-20:0) (SMP63239); Cardiolipin Biosynthesis CL(i-14:0/i-16:0/i-21:0/i-21:0) (SMP63240); Cardiolipin Biosynthesis CL(i-14:0/i-16:0/i-21:0/i-22:0) (SMP63241); Cardiolipin Biosynthesis CL(i-14:0/i-16:0/i-21:0/i-24:0) (SMP63242); Cardiolipin Biosynthesis CL(i-14:0/i-16:0/i-22:0/18:2(9Z,11Z)) (SMP63243); Cardiolipin Biosynthesis CL(i-14:0/i-16:0/i-22:0/a-13:0) (SMP63244); Cardiolipin Biosynthesis CL(i-14:0/i-16:0/i-22:0/a-15:0) (SMP63245); Cardiolipin Biosynthesis CL(i-14:0/i-16:0/i-22:0/a-17:0) (SMP63246); Cardiolipin Biosynthesis CL(i-14:0/i-16:0/i-22:0/a-21:0) (SMP63247); Cardiolipin Biosynthesis CL(i-14:0/i-16:0/i-22:0/a-25:0) (SMP63248); Cardiolipin Biosynthesis CL(i-14:0/i-16:0/i-22:0/i-12:0) (SMP63249); Cardiolipin Biosynthesis CL(i-14:0/i-16:0/i-22:0/i-13:0) (SMP63250); Cardiolipin Biosynthesis CL(i-14:0/i-16:0/i-22:0/i-14:0) (SMP63251); Cardiolipin Biosynthesis CL(i-14:0/i-16:0/i-22:0/i-15:0) (SMP63252); Cardiolipin Biosynthesis CL(i-14:0/i-16:0/i-22:0/i-16:0) (SMP63253); Cardiolipin Biosynthesis CL(i-14:0/i-16:0/i-22:0/i-17:0) (SMP63254); Cardiolipin Biosynthesis CL(i-14:0/i-16:0/i-22:0/i-18:0) (SMP63255); Cardiolipin Biosynthesis CL(i-14:0/i-16:0/i-22:0/i-19:0) (SMP63256); Cardiolipin Biosynthesis CL(i-14:0/i-16:0/i-22:0/i-20:0) (SMP63257); Cardiolipin Biosynthesis CL(i-14:0/i-16:0/i-22:0/i-21:0) (SMP63258); Cardiolipin Biosynthesis CL(i-14:0/i-16:0/i-22:0/i-22:0) (SMP63259); Cardiolipin Biosynthesis CL(i-14:0/i-16:0/i-22:0/i-24:0) (SMP63260); Cardiolipin Biosynthesis CL(i-14:0/i-16:0/i-24:0/18:2(9Z,11Z)) (SMP63261); Cardiolipin Biosynthesis CL(i-14:0/i-16:0/i-24:0/a-13:0) (SMP63262); Cardiolipin Biosynthesis CL(i-14:0/i-16:0/i-24:0/a-15:0) (SMP63263); Cardiolipin Biosynthesis CL(i-14:0/i-16:0/i-24:0/a-17:0) (SMP63264); Cardiolipin Biosynthesis CL(i-14:0/i-16:0/i-24:0/a-21:0) (SMP63265); Cardiolipin Biosynthesis CL(i-14:0/i-16:0/i-24:0/a-25:0) (SMP63266); Cardiolipin Biosynthesis CL(i-14:0/i-16:0/i-24:0/i-12:0) (SMP63267); Cardiolipin Biosynthesis CL(i-14:0/i-16:0/i-24:0/i-13:0) (SMP63268); Cardiolipin Biosynthesis CL(i-14:0/i-16:0/i-24:0/i-14:0) (SMP63269); Cardiolipin Biosynthesis CL(i-14:0/i-16:0/i-24:0/i-15:0) (SMP63270); Cardiolipin Biosynthesis CL(i-14:0/i-16:0/i-24:0/i-16:0) (SMP63271); Cardiolipin Biosynthesis CL(i-14:0/i-16:0/i-24:0/i-17:0) (SMP63272); Cardiolipin Biosynthesis CL(i-14:0/i-16:0/i-24:0/i-18:0) (SMP63273); Cardiolipin Biosynthesis CL(i-14:0/i-16:0/i-24:0/i-19:0) (SMP63274); Cardiolipin Biosynthesis CL(i-14:0/i-16:0/i-24:0/i-20:0) (SMP63275); Cardiolipin Biosynthesis CL(i-14:0/i-16:0/i-24:0/i-21:0) (SMP63276); Cardiolipin Biosynthesis CL(i-14:0/i-16:0/i-24:0/i-22:0) (SMP63277); Cardiolipin Biosynthesis CL(i-14:0/i-16:0/i-24:0/i-24:0) (SMP63278); Cardiolipin Biosynthesis CL(i-14:0/i-17:0/18:2(9Z,11Z)/a-13:0) (SMP63279); Cardiolipin Biosynthesis CL(i-14:0/i-17:0/18:2(9Z,11Z)/i-12:0) (SMP63280); Cardiolipin Biosynthesis CL(i-14:0/i-17:0/18:2(9Z,11Z)/i-13:0) (SMP63281); Cardiolipin Biosynthesis CL(i-14:0/i-17:0/a-13:0/18:2(9Z,11Z)) (SMP63282); Cardiolipin Biosynthesis CL(i-14:0/i-17:0/a-13:0/a-13:0) (SMP63283); Cardiolipin Biosynthesis CL(i-14:0/i-17:0/a-13:0/a-15:0) (SMP63284); Cardiolipin Biosynthesis CL(i-14:0/i-17:0/a-13:0/a-17:0) (SMP63285); Cardiolipin Biosynthesis CL(i-14:0/i-17:0/a-13:0/a-21:0) (SMP63286); Cardiolipin Biosynthesis CL(i-14:0/i-17:0/a-13:0/a-25:0) (SMP63287); Cardiolipin Biosynthesis CL(i-14:0/i-17:0/a-13:0/i-12:0) (SMP63288); Cardiolipin Biosynthesis CL(i-14:0/i-17:0/a-13:0/i-13:0) (SMP63289); Cardiolipin Biosynthesis CL(i-14:0/i-17:0/a-13:0/i-14:0) (SMP63290); Cardiolipin Biosynthesis CL(i-14:0/i-17:0/a-13:0/i-15:0) (SMP63291); Cardiolipin Biosynthesis CL(i-14:0/i-17:0/a-13:0/i-16:0) (SMP63292); Cardiolipin Biosynthesis CL(i-14:0/i-17:0/a-13:0/i-17:0) (SMP63293); Cardiolipin Biosynthesis CL(i-14:0/i-17:0/a-13:0/i-18:0) (SMP63294); Cardiolipin Biosynthesis CL(i-14:0/i-17:0/a-13:0/i-19:0) (SMP63295); Cardiolipin Biosynthesis CL(i-14:0/i-17:0/a-13:0/i-20:0) (SMP63296); Cardiolipin Biosynthesis CL(i-14:0/i-17:0/a-13:0/i-21:0) (SMP63297); Cardiolipin Biosynthesis CL(i-14:0/i-17:0/a-13:0/i-22:0) (SMP63298); Cardiolipin Biosynthesis CL(i-14:0/i-17:0/a-13:0/i-24:0) (SMP63299); Cardiolipin Biosynthesis CL(i-14:0/i-17:0/a-15:0/18:2(9Z,11Z)) (SMP63300); Cardiolipin Biosynthesis CL(i-14:0/i-17:0/a-15:0/a-13:0) (SMP63301); Cardiolipin Biosynthesis CL(i-14:0/i-17:0/a-15:0/a-15:0) (SMP63302); Cardiolipin Biosynthesis CL(i-14:0/i-17:0/a-15:0/a-17:0) (SMP63303); Cardiolipin Biosynthesis CL(i-14:0/i-17:0/a-15:0/a-21:0) (SMP63304); Cardiolipin Biosynthesis CL(i-14:0/i-17:0/a-15:0/a-25:0) (SMP63305); Cardiolipin Biosynthesis CL(i-14:0/i-17:0/a-15:0/i-12:0) (SMP63306); Cardiolipin Biosynthesis CL(i-14:0/i-17:0/a-15:0/i-13:0) (SMP63307); Cardiolipin Biosynthesis CL(i-14:0/i-17:0/a-15:0/i-14:0) (SMP63308); Cardiolipin Biosynthesis CL(i-14:0/i-17:0/a-15:0/i-15:0) (SMP63309); Cardiolipin Biosynthesis CL(i-14:0/i-17:0/a-15:0/i-16:0) (SMP63310); Cardiolipin Biosynthesis CL(i-14:0/i-17:0/a-15:0/i-17:0) (SMP63311); Cardiolipin Biosynthesis CL(i-14:0/i-17:0/a-15:0/i-18:0) (SMP63312); Cardiolipin Biosynthesis CL(i-14:0/i-17:0/a-15:0/i-19:0) (SMP63313); Cardiolipin Biosynthesis CL(i-14:0/i-17:0/a-15:0/i-20:0) (SMP63314); Cardiolipin Biosynthesis CL(i-14:0/i-17:0/a-15:0/i-21:0) (SMP63315); Cardiolipin Biosynthesis CL(i-14:0/i-17:0/a-15:0/i-22:0) (SMP63316); Cardiolipin Biosynthesis CL(i-14:0/i-17:0/a-15:0/i-24:0) (SMP63317); Cardiolipin Biosynthesis CL(i-14:0/i-17:0/a-17:0/18:2(9Z,11Z)) (SMP63318); Cardiolipin Biosynthesis CL(i-14:0/i-17:0/a-17:0/a-13:0) (SMP63319); Cardiolipin Biosynthesis CL(i-14:0/i-17:0/a-17:0/a-15:0) (SMP63320); Cardiolipin Biosynthesis CL(i-14:0/i-17:0/a-17:0/a-17:0) (SMP63321); Cardiolipin Biosynthesis CL(i-14:0/i-17:0/a-17:0/a-21:0) (SMP63322); Cardiolipin Biosynthesis CL(i-14:0/i-17:0/a-17:0/a-25:0) (SMP63323); Cardiolipin Biosynthesis CL(i-14:0/i-17:0/a-17:0/i-12:0) (SMP63324); Cardiolipin Biosynthesis CL(i-14:0/i-17:0/a-17:0/i-13:0) (SMP63325); Cardiolipin Biosynthesis CL(i-14:0/i-17:0/a-17:0/i-14:0) (SMP63326); Cardiolipin Biosynthesis CL(i-14:0/i-17:0/a-17:0/i-15:0) (SMP63327); Cardiolipin Biosynthesis CL(i-14:0/i-17:0/a-17:0/i-16:0) (SMP63328); Cardiolipin Biosynthesis CL(i-14:0/i-17:0/a-17:0/i-17:0) (SMP63329); Cardiolipin Biosynthesis CL(i-14:0/i-17:0/a-17:0/i-18:0) (SMP63330); Cardiolipin Biosynthesis CL(i-14:0/i-17:0/a-17:0/i-19:0) (SMP63331); Cardiolipin Biosynthesis CL(i-14:0/i-17:0/a-17:0/i-20:0) (SMP63332); Cardiolipin Biosynthesis CL(i-14:0/i-17:0/a-17:0/i-21:0) (SMP63333); Cardiolipin Biosynthesis CL(i-14:0/i-17:0/a-17:0/i-22:0) (SMP63334); Cardiolipin Biosynthesis CL(i-14:0/i-17:0/a-17:0/i-24:0) (SMP63335); Cardiolipin Biosynthesis CL(i-14:0/i-17:0/i-12:0/18:2(9Z,11Z)) (SMP63336); Cardiolipin Biosynthesis CL(i-14:0/i-17:0/i-12:0/a-13:0) (SMP63337); Cardiolipin Biosynthesis CL(i-14:0/i-17:0/i-12:0/a-15:0) (SMP63338); Cardiolipin Biosynthesis CL(i-14:0/i-17:0/i-12:0/a-17:0) (SMP63339); Cardiolipin Biosynthesis CL(i-14:0/i-17:0/i-12:0/a-21:0) (SMP63340); Cardiolipin Biosynthesis CL(i-14:0/i-17:0/i-12:0/a-25:0) (SMP63341); Cardiolipin Biosynthesis CL(i-14:0/i-17:0/i-12:0/i-12:0) (SMP63342); Cardiolipin Biosynthesis CL(i-14:0/i-17:0/i-12:0/i-13:0) (SMP63343); Cardiolipin Biosynthesis CL(i-14:0/i-17:0/i-12:0/i-14:0) (SMP63344); Cardiolipin Biosynthesis CL(i-14:0/i-17:0/i-12:0/i-15:0) (SMP63345); Cardiolipin Biosynthesis CL(i-14:0/i-17:0/i-12:0/i-16:0) (SMP63346); Cardiolipin Biosynthesis CL(i-14:0/i-17:0/i-12:0/i-17:0) (SMP63347); Cardiolipin Biosynthesis CL(i-14:0/i-17:0/i-12:0/i-18:0) (SMP63348); Cardiolipin Biosynthesis CL(i-14:0/i-17:0/i-12:0/i-19:0) (SMP63349); Cardiolipin Biosynthesis CL(i-14:0/i-17:0/i-12:0/i-20:0) (SMP63350); Cardiolipin Biosynthesis CL(i-14:0/i-17:0/i-12:0/i-21:0) (SMP63351); Cardiolipin Biosynthesis CL(i-14:0/i-17:0/i-12:0/i-22:0) (SMP63352); Cardiolipin Biosynthesis CL(i-14:0/i-17:0/i-12:0/i-24:0) (SMP63353); Cardiolipin Biosynthesis CL(i-14:0/i-17:0/i-13:0/18:2(9Z,11Z)) (SMP63354); Cardiolipin Biosynthesis CL(i-14:0/i-17:0/i-13:0/a-13:0) (SMP63355); Cardiolipin Biosynthesis CL(i-14:0/i-17:0/i-13:0/a-15:0) (SMP63356); Cardiolipin Biosynthesis CL(i-14:0/i-17:0/i-13:0/a-17:0) (SMP63357); Cardiolipin Biosynthesis CL(i-14:0/i-17:0/i-13:0/a-21:0) (SMP63358); Cardiolipin Biosynthesis CL(i-14:0/i-17:0/i-13:0/a-25:0) (SMP63359); Cardiolipin Biosynthesis CL(i-14:0/i-17:0/i-13:0/i-12:0) (SMP63360); Cardiolipin Biosynthesis CL(i-14:0/i-17:0/i-13:0/i-13:0) (SMP63361); Cardiolipin Biosynthesis CL(i-14:0/i-17:0/i-13:0/i-14:0) (SMP63362); Cardiolipin Biosynthesis CL(i-14:0/i-17:0/i-13:0/i-15:0) (SMP63363); Cardiolipin Biosynthesis CL(i-14:0/i-17:0/i-13:0/i-16:0) (SMP63364); Cardiolipin Biosynthesis CL(i-14:0/i-17:0/i-13:0/i-17:0) (SMP63365); Cardiolipin Biosynthesis CL(i-14:0/i-17:0/i-13:0/i-18:0) (SMP63366); Cardiolipin Biosynthesis CL(i-14:0/i-17:0/i-13:0/i-19:0) (SMP63367); Cardiolipin Biosynthesis CL(i-14:0/i-17:0/i-13:0/i-20:0) (SMP63368); Cardiolipin Biosynthesis CL(i-14:0/i-17:0/i-13:0/i-21:0) (SMP63369); Cardiolipin Biosynthesis CL(i-14:0/i-17:0/i-13:0/i-22:0) (SMP63370); Cardiolipin Biosynthesis CL(i-14:0/i-17:0/i-13:0/i-24:0) (SMP63371); Cardiolipin Biosynthesis CL(i-14:0/i-17:0/i-14:0/18:2(9Z,11Z)) (SMP63372); Cardiolipin Biosynthesis CL(i-14:0/i-17:0/i-14:0/a-13:0) (SMP63373); Cardiolipin Biosynthesis CL(i-14:0/i-17:0/i-14:0/a-15:0) (SMP63374); Cardiolipin Biosynthesis CL(i-14:0/i-17:0/i-14:0/a-17:0) (SMP63375); Cardiolipin Biosynthesis CL(i-14:0/i-17:0/i-14:0/a-21:0) (SMP63376); Cardiolipin Biosynthesis CL(i-14:0/i-17:0/i-14:0/a-25:0) (SMP63377); Cardiolipin Biosynthesis CL(i-14:0/i-17:0/i-14:0/i-12:0) (SMP63378); Cardiolipin Biosynthesis CL(i-14:0/i-17:0/i-14:0/i-13:0) (SMP63379); Cardiolipin Biosynthesis CL(i-14:0/i-17:0/i-14:0/i-14:0) (SMP63380); Cardiolipin Biosynthesis CL(i-14:0/i-17:0/i-14:0/i-15:0) (SMP63381); Cardiolipin Biosynthesis CL(i-14:0/i-17:0/i-14:0/i-16:0) (SMP63382); Cardiolipin Biosynthesis CL(i-14:0/i-17:0/i-14:0/i-17:0) (SMP63383); Cardiolipin Biosynthesis CL(i-14:0/i-17:0/i-14:0/i-18:0) (SMP63384); Cardiolipin Biosynthesis CL(i-14:0/i-17:0/i-14:0/i-19:0) (SMP63385); Cardiolipin Biosynthesis CL(i-14:0/i-17:0/i-14:0/i-20:0) (SMP63386); Cardiolipin Biosynthesis CL(i-14:0/i-17:0/i-14:0/i-21:0) (SMP63387); Cardiolipin Biosynthesis CL(i-14:0/i-17:0/i-14:0/i-22:0) (SMP63388); Cardiolipin Biosynthesis CL(i-14:0/i-17:0/i-14:0/i-24:0) (SMP63389); Cardiolipin Biosynthesis CL(i-14:0/i-17:0/i-15:0/18:2(9Z,11Z)) (SMP63390); Cardiolipin Biosynthesis CL(i-14:0/i-17:0/i-15:0/a-13:0) (SMP63391); Cardiolipin Biosynthesis CL(i-14:0/i-17:0/i-15:0/a-15:0) (SMP63392); Cardiolipin Biosynthesis CL(i-14:0/i-17:0/i-15:0/a-17:0) (SMP63393); Cardiolipin Biosynthesis CL(i-14:0/i-17:0/i-15:0/a-21:0) (SMP63394); Cardiolipin Biosynthesis CL(i-14:0/i-17:0/i-15:0/a-25:0) (SMP63395); Cardiolipin Biosynthesis CL(i-14:0/i-17:0/i-15:0/i-12:0) (SMP63396); Cardiolipin Biosynthesis CL(i-14:0/i-17:0/i-15:0/i-13:0) (SMP63397); Cardiolipin Biosynthesis CL(i-14:0/i-17:0/i-15:0/i-14:0) (SMP63398); Cardiolipin Biosynthesis CL(i-14:0/i-17:0/i-15:0/i-15:0) (SMP63399); Cardiolipin Biosynthesis CL(i-14:0/i-17:0/i-15:0/i-16:0) (SMP63400); Cardiolipin Biosynthesis CL(i-14:0/i-17:0/i-15:0/i-17:0) (SMP63401); Cardiolipin Biosynthesis CL(i-14:0/i-17:0/i-15:0/i-18:0) (SMP63402); Cardiolipin Biosynthesis CL(i-14:0/i-17:0/i-15:0/i-19:0) (SMP63403); Cardiolipin Biosynthesis CL(i-14:0/i-17:0/i-15:0/i-20:0) (SMP63404); Cardiolipin Biosynthesis CL(i-14:0/i-17:0/i-15:0/i-21:0) (SMP63405); Cardiolipin Biosynthesis CL(i-14:0/i-17:0/i-15:0/i-22:0) (SMP63406); Cardiolipin Biosynthesis CL(i-14:0/i-17:0/i-15:0/i-24:0) (SMP63407); Cardiolipin Biosynthesis CL(i-14:0/i-17:0/i-16:0/18:2(9Z,11Z)) (SMP63408); Cardiolipin Biosynthesis CL(i-14:0/i-17:0/i-16:0/a-13:0) (SMP63409); Cardiolipin Biosynthesis CL(i-14:0/i-17:0/i-16:0/a-15:0) (SMP63410); Cardiolipin Biosynthesis CL(i-14:0/i-17:0/i-16:0/a-17:0) (SMP63411); Cardiolipin Biosynthesis CL(i-14:0/i-17:0/i-16:0/a-21:0) (SMP63412); Cardiolipin Biosynthesis CL(i-14:0/i-17:0/i-16:0/a-25:0) (SMP63413); Cardiolipin Biosynthesis CL(i-14:0/i-17:0/i-16:0/i-12:0) (SMP63414); Cardiolipin Biosynthesis CL(i-14:0/i-17:0/i-16:0/i-13:0) (SMP63415); Cardiolipin Biosynthesis CL(i-14:0/i-17:0/i-16:0/i-14:0) (SMP63416); Cardiolipin Biosynthesis CL(i-14:0/i-17:0/i-16:0/i-15:0) (SMP63417); Cardiolipin Biosynthesis CL(i-14:0/i-17:0/i-16:0/i-16:0) (SMP63418); Cardiolipin Biosynthesis CL(i-14:0/i-17:0/i-16:0/i-17:0) (SMP63419); Cardiolipin Biosynthesis CL(i-14:0/i-17:0/i-16:0/i-18:0) (SMP63420); Cardiolipin Biosynthesis CL(i-14:0/i-17:0/i-16:0/i-19:0) (SMP63421); Cardiolipin Biosynthesis CL(i-14:0/i-17:0/i-16:0/i-20:0) (SMP63422); Cardiolipin Biosynthesis CL(i-14:0/i-17:0/i-16:0/i-21:0) (SMP63423); Cardiolipin Biosynthesis CL(i-14:0/i-17:0/i-16:0/i-22:0) (SMP63424); Cardiolipin Biosynthesis CL(i-14:0/i-17:0/i-16:0/i-24:0) (SMP63425); Cardiolipin Biosynthesis CL(i-14:0/i-17:0/i-17:0/18:2(9Z,11Z)) (SMP63426); Cardiolipin Biosynthesis CL(i-14:0/i-17:0/i-17:0/a-13:0) (SMP63427); Cardiolipin Biosynthesis CL(i-14:0/i-17:0/i-17:0/a-15:0) (SMP63428); Cardiolipin Biosynthesis CL(i-14:0/i-17:0/i-17:0/a-17:0) (SMP63429); Cardiolipin Biosynthesis CL(i-14:0/i-17:0/i-17:0/a-21:0) (SMP63430); Cardiolipin Biosynthesis CL(i-14:0/i-17:0/i-17:0/a-25:0) (SMP63431); Cardiolipin Biosynthesis CL(i-14:0/i-17:0/i-17:0/i-12:0) (SMP63432); Cardiolipin Biosynthesis CL(i-14:0/i-17:0/i-17:0/i-13:0) (SMP63433); Cardiolipin Biosynthesis CL(i-14:0/i-17:0/i-17:0/i-14:0) (SMP63434); Cardiolipin Biosynthesis CL(i-14:0/i-17:0/i-17:0/i-15:0) (SMP63435); Cardiolipin Biosynthesis CL(i-14:0/i-17:0/i-17:0/i-16:0) (SMP63436); Cardiolipin Biosynthesis CL(i-14:0/i-17:0/i-17:0/i-17:0) (SMP63437); Cardiolipin Biosynthesis CL(i-14:0/i-17:0/i-17:0/i-18:0) (SMP63438); Cardiolipin Biosynthesis CL(i-14:0/i-17:0/i-17:0/i-19:0) (SMP63439); Cardiolipin Biosynthesis CL(i-14:0/i-17:0/i-17:0/i-20:0) (SMP63440); Cardiolipin Biosynthesis CL(i-14:0/i-17:0/i-17:0/i-21:0) (SMP63441); Cardiolipin Biosynthesis CL(i-14:0/i-17:0/i-17:0/i-22:0) (SMP63442); Cardiolipin Biosynthesis CL(i-14:0/i-17:0/i-17:0/i-24:0) (SMP63443); Cardiolipin Biosynthesis CL(i-14:0/i-17:0/i-18:0/a-13:0) (SMP63444); Cardiolipin Biosynthesis CL(i-14:0/i-17:0/i-18:0/i-12:0) (SMP63445); Cardiolipin Biosynthesis CL(i-14:0/i-17:0/i-18:0/i-13:0) (SMP63446); Glycerophospholipid metabolism (map00564); phosphatidylglycerol biosynthesis; Phospholipid Biosynthesis (SMP00025)

## Gene Ontology
Biological process: cardiolipin biosynthetic process; diacylglycerol metabolic process; small molecule metabolic process
Cellular component: mitochondrial inner membrane; endoplasmic reticulum
Function: catalytic activity; phosphotransferase activity, for other substituted phosphate groups; transferase activity, transferring phosphorus-containing groups; transferase activity
Molecular function: CDP-diacylglycerol-glycerol-3-phosphate 3-phosphatidyltransferase activity; calcium ion binding; ATP binding
Process: phospholipid biosynthetic process; metabolic process; phospholipid metabolic process; organophosphate metabolic process

Protein: CDP-diacylglycerol--glycerol-3-phosphate 3-phosphatidyltransferase, mitochondrial (gene PGS1, UniProt Q32NB8, HMDBP03388, locus 17q25.3); also called PGP synthase 1, Phosphatidylglycerophosphate synthase 1 (part 79 of 80)